Glycerophospholipid metabolism in Enterococcus faecalis Fly1 (part 1 of 2)
Subsystem of AGORA2 Enterococcus faecalis Fly1, a genome-scale metabolic model of Enterococcus faecalis Fly1, version 2.01. It holds 174 reactions and 60 genes.

1. 14-methyl-hexa-decanoyl-ACP[acyl-carrier-protein] transferase (AIHPDCOATA), EC 2.3.1.180
   14-methyl-hexa-decanoyl-ACP + CoA ⇌ acyl carrier protein + fa12coa,Anteiso-C17:0 CoA Anteisoheptadecanoyl-CoA  (cytosol)
   Genes: EFKG_RS10005 or WP_002376438.1
   MetaNetX MNXR53361

2. 2-methylbutanoyl-CoA[acyl-carrier-protein] transferase (2MBCOATA), EC 2.3.1.180
   2-methylbutanoyl-CoA(4-) + acyl carrier protein ⇌ 2-methylbutanoyl-ACP,2-methylbutyryl-ACP + CoA  (cytosol)
   Genes: WP_002376438.1 or EFKG_RS10005
   MetaNetX MNXR53357

3. 12-methyl-tetra-decanoyl-ACP[acyl-carrier-protein] transferase (AIPDCOATA), EC 2.3.1.180
   12-methyl-tetra-decanoyl-ACP + CoA ⇌ acyl carrier protein + fa4coa,Anteiso-C15:0 CoA Anteisopentadecanoyl-CoA  (cytosol)
   Genes: EFKG_RS10005 or WP_002376438.1
   MetaNetX MNXR53360

4. 2-methylpropionyl-CoA[acyl-carrier-protein] transferase (IBCOATA), EC 2.3.1.180
   acyl carrier protein + isobutyryl-CoA(4-) ⇌ 2-methylpropionyl-ACP,isobutyryl-ACP + CoA  (cytosol)
   Genes: EFKG_RS10005 or WP_002376438.1
   MetaNetX MNXR53359

5. 14-methyl-pentadecanoyl-ACP[acyl-carrier-protein] transferase (IHDCOATA), EC 2.3.1.180
   14-methyl-pentadecanoyl-ACP + CoA ⇌ acyl carrier protein + fa6coa,Iso-C16:0 CoA Isohexadecanoyl-CoA  (cytosol)
   Genes: WP_002376438.1 or EFKG_RS10005
   MetaNetX MNXR53365

6. 15-methyl-hexa-decanoyl-ACP[acyl-carrier-protein] transferase (IHPDCOATA), EC 2.3.1.180
   15-methyl-hexa-decanoyl-ACP + CoA ⇌ acyl carrier protein + fa11coa, Iso-C17:0 CoA Isoheptadecanoyl-CoA  (cytosol)
   Genes: EFKG_RS10005 or WP_002376438.1
   MetaNetX MNXR53363

7. 13-methyl-tetra-decanoyl-ACP[acyl-carrier-protein] transferase (IPDCOATA), EC 2.3.1.180
   13-methyl-tetra-decanoyl-ACP + CoA ⇌ acyl carrier protein + fa3coa,Iso-C15:0 CoA Isopentadecanoyl-CoA  (cytosol)
   Genes: WP_002376438.1 or EFKG_RS10005
   MetaNetX MNXR53362

8. 12-methyl-tridecanoyl-ACP[acyl-carrier-protein] transferase (ITDCOATA), EC 2.3.1.180
   12-methyl-tridecanoyl-ACP + CoA ⇌ acyl carrier protein + fa1coa,Iso-C14:0 CoA Isotetradecanoyl-CoA  (cytosol)
   Genes: WP_002376438.1 or EFKG_RS10005
   MetaNetX MNXR53364

9. 3-methylbutanoyl-CoA[acyl-carrier-protein] transferase (IVCOATA), EC 2.3.1.180
   acyl carrier protein + Isovaleryl-CoA ⇌ 3-methylbutanoyl-ACP,isovaleryl-ACP + CoA  (cytosol)
   Genes: EFKG_RS10005 or WP_002376438.1
   MetaNetX MNXR53358

10. hexadecanoyl-ACP[acyl-carrier-protein] transferase (PMTCOATA), EC 2.3.1.180
   CoA + Palmitoyl-ACP (n-C16:0ACP) ⇌ acyl carrier protein + Palmitoyl-CoA (n-C16:0CoA)  (cytosol)
   Genes: WP_002376438.1 or EFKG_RS10005
   MetaNetX MNXR78083

11. stearyl-ACP[acyl-carrier-protein] transferase (STCOATA), EC 2.3.1.180
   CoA + Octadecanoyl-ACP (n-C18:0ACP) ⇌ acyl carrier protein + Stearoyl-CoA (n-C18:0CoA)  (cytosol)
   Genes: EFKG_RS10005 or WP_002376438.1
   MetaNetX MNXR53368

12. tetradecanoyl-ACP[acyl-carrier-protein] transferase (TDCOATA), EC 2.3.1.180
   CoA + Myristoyl-ACP (n-C14:0ACP) ⇌ acyl carrier protein + Tetradecanoyl-CoA (n-C14:0CoA)  (cytosol)
   Genes: EFKG_RS10005 or WP_002376438.1
   MetaNetX MNXR53366

13. myristoyl-1-acylglycerol-3-phosphate O-acyltransferase (ACOAAGPAT140), EC 2.3.1.51
   1-tetradecanoyl-sn-glycerol 3-phosphate + Tetradecanoyl-CoA (n-C14:0CoA) → CoA + 1,2-ditetradecanoyl-sn-glycerol 3-phosphate  (cytosol)
   Genes: WP_002356461.1 or EFKG_RS10635
   MetaNetX MNXR94333

14. CDP-diacylglycerol synthetase (n-C14:0) (DASYN140), EC 2.7.7.41
   CTP + H+ + 1,2-ditetradecanoyl-sn-glycerol 3-phosphate → CDP-1,2-ditetradecanoylglycerol + Diphosphate  (cytosol)
   Genes: EFKG_RS11385 or WP_002376658.1
   MetaNetX MNXR82152

15. Phosphatidylglycerol synthase (n-C14:0) (PGSA140), EC 2.7.8.5
   CDP-1,2-ditetradecanoylglycerol + Glycerol 3-phosphate → CMP + H+ + Phosphatidylglycerophosphate (ditetradecanoyl, n-C14:0)  (cytosol)
   Genes: WP_002365382.1 or EFKG_RS04730
   MetaNetX MNXR69693

16. phosphatidylglycerol phosphate phosphatase (n-C14:0) (PGPP140), EC 3.1.3.27
   H2O + Phosphatidylglycerophosphate (ditetradecanoyl, n-C14:0) → Phosphatidylglycerol (ditetradecanoyl, n-C14:0) + phosphate  (cytosol)
   Genes: WP_002355457.1
   MetaNetX MNXR94243

17. myristoyl-cardiolipin synthase (CLPNS140), EC 2.7.8.-
   2 Phosphatidylglycerol (ditetradecanoyl, n-C14:0) ⇌ cardiolipin (tetratetradecanoyl, n-C14:0) + Glycerol  (cytosol)
   Genes: EFKG_RS14645 or EFKG_RS06765
   MetaNetX MNXR94338

18. palmitoyl-cardiolipin synthase (CLPNS160), EC 2.7.8.-
   2 Phosphatidylglycerol (dihexadecanoyl, n-C16:0) ⇌ cardiolipin (tetrahexadecanoyl, n-C16:0) + Glycerol  (cytosol)
   Genes: EFKG_RS06765 or EFKG_RS14645
   MetaNetX MNXR80553

19. stearoyl-cardiolipin synthase (CLPNS180), EC 2.7.8.-
   2 Phosphatidylglycerol (dioctadecanoyl, n-C18:0) ⇌ cardiolipin (tetraoctadecanoyl, n-C18:0) + Glycerol  (cytosol)
   Genes: EFKG_RS06765 or EFKG_RS14645
   MetaNetX MNXR80555

20. anteisopentadecanoyl-cardiolipin synthase (CLPNSAI15), EC 2.7.8.-
   2 Phosphatidylglycerol (12-methyl-tetradecanoyl, anteiso-C15) ⇌ cardiolipin (12-methyl-tetradecanoyl, anteiso-C15) + Glycerol  (cytosol)
   Genes: EFKG_RS06765 or EFKG_RS14645
   MetaNetX MNXR80560

21. anteisoheptadecanoyl-cardiolipin synthase (CLPNSAI17), EC 2.7.8.-
   2 Phosphatidylglycerol (14-methyl-hexadecanoyl, anteiso-C17) ⇌ cardiolipin (14-methyl-hexadecanoyl, anteiso-C17) + Glycerol  (cytosol)
   Genes: EFKG_RS14645 or EFKG_RS06765
   MetaNetX MNXR80557

22. isotetradecanoyl-cardiolipin synthase (CLPNSI14), EC 2.7.8.-
   2 Phosphatidylglycerol (12-methyltridecanoyl, iso-C14) ⇌ cardiolipin (12-methyl-tridecanoyl, iso-C14) + Glycerol  (cytosol)
   Genes: EFKG_RS14645 or EFKG_RS06765
   MetaNetX MNXR80558

23. isopentadecanoyl-cardiolipin synthase (CLPNSI15), EC 2.7.8.-
   2 Phosphatidylglycerol (13-methyltetradecanoyl, iso-C15) ⇌ cardiolipin (13-methyl-tetradecanoyl, iso-C15) + Glycerol  (cytosol)
   Genes: EFKG_RS14645 or EFKG_RS06765
   MetaNetX MNXR80559

24. isohexadecanoyl-cardiolipin synthase (CLPNSI16), EC 2.7.8.-
   2 Phosphatidylglycerol (14-methylpentadecanoyl, iso-C16) ⇌ cardiolipin (14-methyl-pentadecanoyl, iso-C16) + Glycerol  (cytosol)
   Genes: EFKG_RS06765 or EFKG_RS14645
   MetaNetX MNXR80561

25. isoheptadecanoyl-cardiolipin synthase (CLPNSI17), EC 2.7.8.-
   2 Phosphatidylglycerol (15-methyl-hexadecanoyl, iso-C17) ⇌ cardiolipin (15-methyl-hexadecanoyl, iso-C17) + Glycerol  (cytosol)
   Genes: EFKG_RS14645 or EFKG_RS06765
   MetaNetX MNXR80556

26. Glycerol dehydrogenase (GLYCDx), EC 1.1.1.6
   Glycerol + NAD+ → glycerone + H+ + NADH  (cytosol)
   Genes: (EFKG_RS04760 or EFKG_RS07980 or WP_002376081.1 or WP_002363858.1 or EFKG_RS15865) or (WP_002376081.1 or EFKG_RS07980 or EFKG_RS04760 or EFKG_RS15865 or WP_002363858.1)
   MetaNetX MNXR69172

27. Glycerol Kinase (GLYK), EC 2.7.1.30
   ATP + Glycerol → ADP + Glycerol 3-phosphate + H+  (cytosol)
   Genes: WP_002377099.1 or EFKG_RS13275
   Rhea 21647; KEGG R00847; MetaNetX MNXR100348

28. glycerol-3-phosphate acyltransferase (C12:0) (G3PAT120), EC 2.3.1.15
   Dodecanoyl-ACP (n-C12:0ACP) + Glycerol 3-phosphate → 1-acyl-sn-glycerol 3-phosphate(2-) + acyl carrier protein  (cytosol)
   Genes: WP_025187292.1 or (EFKG_RS04940 and EFKG_RS14490)
   MetaNetX MNXR55513

29. 1-tetradecanoyl-sn-glycerol 3-phosphate O-acyltransferase (n-C12:0) (AGPAT120), EC 2.3.1.51
   1-acyl-sn-glycerol 3-phosphate(2-) + Dodecanoyl-ACP (n-C12:0ACP) → acyl carrier protein + 1,2-didodecanoyl-sn-glycerol 3-phosphate  (cytosol)
   Genes: WP_002356461.1 or EFKG_RS10635
   MetaNetX MNXR68311

30. CDP-diacylglycerol synthetase (n-C12:0) (DASYN120), EC 2.7.7.41
   CTP + H+ + 1,2-didodecanoyl-sn-glycerol 3-phosphate → CDP-1,2-didodecanoylglycerol + Diphosphate  (cytosol)
   Genes: EFKG_RS11385 or WP_002376658.1
   MetaNetX MNXR68647

31. Phosphatidylglycerol synthase (n-C12:0) (PGSA120), EC 2.7.8.5
   CDP-1,2-didodecanoylglycerol + Glycerol 3-phosphate → CMP + H+ + Phosphatidylglycerophosphate (didodecanoyl, n-C12:0)  (cytosol)
   Genes: WP_002365382.1 or EFKG_RS04730
   MetaNetX MNXR69692

32. phosphatidylglycerol phosphate phosphatase (n-C14:0) (PGPP120), EC 3.1.3.27
   H2O + Phosphatidylglycerophosphate (didodecanoyl, n-C12:0) → Phosphatidylglycerol (didodecanoyl, n-C12:0) + phosphate  (cytosol)
   Genes: WP_002355457.1
   MetaNetX MNXR69680

33. Lysophospholipase L1 (2-acylglycerophosphotidate, n-C12:0) (LPLIPAL1A120), EC 3.1.1.5
   1-acyl-sn-glycerol 3-phosphate(2-) + H2O → laurate + Glycerol 3-phosphate + H+  (cytosol)
   Genes: EFKG_RS09425
   MetaNetX MNXR3269

34. glycerol-3-phosphate acyltransferase (C14:0) (G3PAT140), EC 2.3.1.15
   Glycerol 3-phosphate + Myristoyl-ACP (n-C14:0ACP) → 1-tetradecanoyl-sn-glycerol 3-phosphate + acyl carrier protein  (cytosol)
   Genes: WP_025187292.1 or (EFKG_RS14490 and EFKG_RS04940)
   MetaNetX MNXR69065

35. 1-tetradecanoyl-sn-glycerol 3-phosphate O-acyltransferase (n-C14:0) (AGPAT140), EC 2.3.1.51
   1-tetradecanoyl-sn-glycerol 3-phosphate + Myristoyl-ACP (n-C14:0ACP) → acyl carrier protein + 1,2-ditetradecanoyl-sn-glycerol 3-phosphate  (cytosol)
   Genes: EFKG_RS10635 or WP_002356461.1
   MetaNetX MNXR81582

36. Lysophospholipase L1 (2-acylglycerophosphotidate, n-C14:0) (LPLIPAL1A140), EC 3.1.1.5
   1-tetradecanoyl-sn-glycerol 3-phosphate + H2O → Glycerol 3-phosphate + H+ + tetradecanoate (n-C14:0)  (cytosol)
   Genes: EFKG_RS09425
   MetaNetX MNXR3270

37. glycerol-3-phosphate acyltransferase (C14:1) (G3PAT141), EC 2.3.1.15
   Glycerol 3-phosphate + cis-tetradec-7-enoyl-[acyl-carrier protein] (n-C14:1) → 1-tetradec-7-enoyl-sn-glycerol 3-phosphate + acyl carrier protein  (cytosol)
   Genes: WP_025187292.1 or (EFKG_RS04940 and EFKG_RS14490)
   MetaNetX MNXR69066

38. 1-tetradec-7-enoyl-sn-glycerol 3-phosphate O-acyltransferase (n-C14:1) (AGPAT141), EC 2.3.1.51
   1-tetradec-7-enoyl-sn-glycerol 3-phosphate + cis-tetradec-7-enoyl-[acyl-carrier protein] (n-C14:1) → acyl carrier protein + 1,2-ditetradec-7-enoyl-sn-glycerol 3-phosphate  (cytosol)
   Genes: WP_002356461.1 or EFKG_RS10635
   MetaNetX MNXR68313

39. CDP-diacylglycerol synthetase (n-C14:1) (DASYN141), EC 2.7.7.41
   CTP + H+ + 1,2-ditetradec-7-enoyl-sn-glycerol 3-phosphate → CDP-1,2-ditetradec-7-enoylglycerol + Diphosphate  (cytosol)
   Genes: EFKG_RS11385 or WP_002376658.1
   MetaNetX MNXR68649

40. Phosphatidylglycerol synthase (n-C14:1) (PGSA141), EC 2.7.8.5
   CDP-1,2-ditetradec-7-enoylglycerol + Glycerol 3-phosphate → CMP + H+ + Phosphatidylglycerophosphate (ditetradec-7-enoyl, n-C14:1)  (cytosol)
   Genes: EFKG_RS04730 or WP_002365382.1
   MetaNetX MNXR69694

41. phosphatidylglycerol phosphate phosphatase (n-C14:1) (PGPP141), EC 3.1.3.27
   H2O + Phosphatidylglycerophosphate (ditetradec-7-enoyl, n-C14:1) → Phosphatidylglycerol (ditetradec-7-enoyl, n-C14:1) + phosphate  (cytosol)
   Genes: WP_002355457.1
   MetaNetX MNXR94244

42. Lysophospholipase L1 (2-acylglycerophosphotidate, n-C14:1) (LPLIPAL1A141), EC 3.1.1.5
   1-tetradec-7-enoyl-sn-glycerol 3-phosphate + H2O → Glycerol 3-phosphate + H+ + tetradecenoate (n-C14:1)  (cytosol)
   Genes: EFKG_RS09425
   MetaNetX MNXR69333

43. glycerol-3-phosphate acyltransferase (C16:0) (G3PAT160), EC 2.3.1.15
   Glycerol 3-phosphate + Palmitoyl-ACP (n-C16:0ACP) → 1-hexadecanoyl-sn-glycerol 3-phosphate + acyl carrier protein  (cytosol)
   Genes: WP_025187292.1 or (EFKG_RS14490 and EFKG_RS04940)
   MetaNetX MNXR69067

44. palmitoyl-1-acylglycerol-3-phosphate O-acyltransferase (ACOAAGPAT160), EC 2.3.1.51
   1-hexadecanoyl-sn-glycerol 3-phosphate + Palmitoyl-CoA (n-C16:0CoA) → CoA + 1,2-dihexadecanoyl-sn-glycerol 3-phosphate  (cytosol)
   Genes: WP_002356461.1 or EFKG_RS10635
   MetaNetX MNXR94332

45. CDP-diacylglycerol synthetase (n-C16:0) (DASYN160), EC 2.7.7.41
   CTP + H+ + 1,2-dihexadecanoyl-sn-glycerol 3-phosphate → CDP-1,2-dihexadecanoylglycerol + Diphosphate  (cytosol)
   Genes: WP_002376658.1 or EFKG_RS11385
   MetaNetX MNXR82153

46. Phosphatidylglycerol synthase (n-C16:0) (PGSA160), EC 2.7.8.5
   CDP-1,2-dihexadecanoylglycerol + Glycerol 3-phosphate → CMP + H+ + Phosphatidylglycerophosphate (dihexadecanoyl, n-C16:0)  (cytosol)
   Genes: EFKG_RS04730 or WP_002365382.1
   MetaNetX MNXR69695

47. phosphatidylglycerol phosphate phosphatase (n-C16:0) (PGPP160), EC 3.1.3.27
   H2O + Phosphatidylglycerophosphate (dihexadecanoyl, n-C16:0) → Phosphatidylglycerol (dihexadecanoyl, n-C16:0) + phosphate  (cytosol)
   Genes: WP_002355457.1
   MetaNetX MNXR69683

48. 1-hexadecanoyl-sn-glycerol 3-phosphate O-acyltransferase (n-C16:0) (AGPAT160), EC 2.3.1.51
   1-hexadecanoyl-sn-glycerol 3-phosphate + Palmitoyl-ACP (n-C16:0ACP) → acyl carrier protein + 1,2-dihexadecanoyl-sn-glycerol 3-phosphate  (cytosol)
   Genes: WP_002356461.1 or EFKG_RS10635
   MetaNetX MNXR81583

49. Lysophospholipase L1 (2-acylglycerophosphotidate, n-C16:0) (LPLIPAL1A160), EC 3.1.1.5
   1-hexadecanoyl-sn-glycerol 3-phosphate + H2O → Glycerol 3-phosphate + H+ + Hexadecanoate (n-C16:0)  (cytosol)
   Genes: EFKG_RS09425
   MetaNetX MNXR69334

50. glycerol-3-phosphate acyltransferase (C16:1) (G3PAT161), EC 2.3.1.15
   Glycerol 3-phosphate + cis-hexadec-9-enoyl-[acyl-carrier protein] (n-C16:1) → 1-hexadec-9-enoyl-sn-glycerol 3-phosphate + acyl carrier protein  (cytosol)
   Genes: WP_025187292.1 or (EFKG_RS04940 and EFKG_RS14490)
   MetaNetX MNXR82925

51. 1-hexadec-7-enoyl-sn-glycerol 3-phosphate O-acyltransferase (n-C16:1) (AGPAT161), EC 2.3.1.51
   1-hexadec-9-enoyl-sn-glycerol 3-phosphate + cis-hexadec-9-enoyl-[acyl-carrier protein] (n-C16:1) → acyl carrier protein + 1,2-dihexadec-9-enoyl-sn-glycerol 3-phosphate  (cytosol)
   Genes: WP_002356461.1 or EFKG_RS10635
   MetaNetX MNXR81585

52. CDP-diacylglycerol synthetase (n-C16:1) (DASYN161), EC 2.7.7.41
   CTP + H+ + 1,2-dihexadec-9-enoyl-sn-glycerol 3-phosphate → CDP-1,2-dihexadec-9-enoylglycerol + Diphosphate  (cytosol)
   Genes: EFKG_RS11385 or WP_002376658.1
   MetaNetX MNXR68652

53. Phosphatidylglycerol synthase (n-C16:1) (PGSA161), EC 2.7.8.5
   CDP-1,2-dihexadec-9-enoylglycerol + Glycerol 3-phosphate → CMP + H+ + Phosphatidylglycerophosphate (dihexadec-9-enoyl, n-C16:1)  (cytosol)
   Genes: WP_002365382.1 or EFKG_RS04730
   MetaNetX MNXR69697

54. phosphatidylglycerol phosphate phosphatase (n-C16:1) (PGPP161), EC 3.1.3.27
   H2O + Phosphatidylglycerophosphate (dihexadec-9-enoyl, n-C16:1) → Phosphatidylglycerol (dihexadec-9-enoyl, n-C16:1) + phosphate  (cytosol)
   Genes: WP_002355457.1
   MetaNetX MNXR69685

55. Lysophospholipase L1 (2-acylglycerophosphotidate, n-C16:1) (LPLIPAL1A161), EC 3.1.1.5
   1-hexadec-9-enoyl-sn-glycerol 3-phosphate + H2O → Glycerol 3-phosphate + H+ + Hexadecenoate (n-C16:1)  (cytosol)
   Genes: EFKG_RS09425
   MetaNetX MNXR80380

56. glycerol-3-phosphate acyltransferase (C18:0) (G3PAT180), EC 2.3.1.15
   Glycerol 3-phosphate + Octadecanoyl-ACP (n-C18:0ACP) → 1-octadecanoyl-sn-glycerol 3-phosphate + acyl carrier protein  (cytosol)
   Genes: WP_025187292.1 or (EFKG_RS14490 and EFKG_RS04940)
   MetaNetX MNXR82926

57. stearoyl-1-acylglycerol-3-phosphate O-acyltransferase (ACOAAGPAT180), EC 2.3.1.51
   1-octadecanoyl-sn-glycerol 3-phosphate + Stearoyl-CoA (n-C18:0CoA) → CoA + 1,2-dioctadecanoyl-sn-glycerol 3-phosphate  (cytosol)
   Genes: EFKG_RS10635 or WP_002356461.1
   MetaNetX MNXR94334

58. CDP-diacylglycerol synthetase (n-C18:0) (DASYN180), EC 2.7.7.41
   CTP + H+ + 1,2-dioctadecanoyl-sn-glycerol 3-phosphate → CDP-1,2-dioctadecanoylglycerol + Diphosphate  (cytosol)
   Genes: EFKG_RS11385 or WP_002376658.1
   MetaNetX MNXR82154

59. Phosphatidylglycerol synthase (n-C18:0) (PGSA180), EC 2.7.8.5
   CDP-1,2-dioctadecanoylglycerol + Glycerol 3-phosphate → CMP + H+ + Phosphatidylglycerophosphate (dioctadecanoyl, n-C18:0)  (cytosol)
   Genes: WP_002365382.1 or EFKG_RS04730
   MetaNetX MNXR69698

60. phosphatidylglycerol phosphate phosphatase (n-C18:0) (PGPP180), EC 3.1.3.27
   H2O + Phosphatidylglycerophosphate (dioctadecanoyl, n-C18:0) → Phosphatidylglycerol (dioctadecanoyl, n-C18:0) + phosphate  (cytosol)
   Genes: WP_002355457.1
   MetaNetX MNXR69686

61. Phosphatidylserine syntase (n-C18:0) (PSSA180), EC 2.7.8.8
   CDP-1,2-dioctadecanoylglycerol + L-serine → CMP + H+ + phosphatidylserine (dioctadecanoyl, n-C18:0)  (cytosol)
   MetaNetX MNXR69817

62. Phosphatidylserine decarboxylase (n-C18:0) (PSD180), EC 4.1.1.65
   H+ + phosphatidylserine (dioctadecanoyl, n-C18:0) → CO2 + phosphatidylethanolamine (dioctadecanoyl, n-C18:0)  (cytosol)
   MetaNetX MNXR69806

63. Phosphatidate phosphatase (n-C18:0) (PAPA180), EC 3.1.3.4
   H2O + 1,2-dioctadecanoyl-sn-glycerol 3-phosphate → 1,2-Diacyl-sn-glycerol (dioctadecanoyl, n-C18:0) + phosphate  (cytosol)
   MetaNetX MNXR94236

64. diacylglycerol kinase (n-C18:0) (DAGK180), EC 2.7.1.107
   1,2-Diacyl-sn-glycerol (dioctadecanoyl, n-C18:0) + ATP → ADP + H+ + 1,2-dioctadecanoyl-sn-glycerol 3-phosphate  (cytosol)
   Genes: WP_002355572.1 or EFKG_RS11780 or WP_025187197.1 or WP_002376566.1 or WP_002356498.1
   MetaNetX MNXR94183

65. 1-octadecanoyl-sn-glycerol 3-phosphate O-acyltransferase (n-C18:0) (AGPAT180), EC 2.3.1.51
   1-octadecanoyl-sn-glycerol 3-phosphate + Octadecanoyl-ACP (n-C18:0ACP) → acyl carrier protein + 1,2-dioctadecanoyl-sn-glycerol 3-phosphate  (cytosol)
   Genes: WP_002356461.1 or EFKG_RS10635
   MetaNetX MNXR81586

66. Lysophospholipase L1 (2-acylglycerophosphotidate, n-C18:0) (LPLIPAL1A180), EC 3.1.1.5
   1-octadecanoyl-sn-glycerol 3-phosphate + H2O → Glycerol 3-phosphate + H+ + octadecanoate (n-C18:0)  (cytosol)
   Genes: EFKG_RS09425
   MetaNetX MNXR69336

67. glycerol-3-phosphate acyltransferase (C18:1) (G3PAT181), EC 2.3.1.15
   Glycerol 3-phosphate + cis-octadec-11-enoyl-[acyl-carrier protein] (n-C18:1) → 1-octadec-11-enoyl-sn-glycerol 3-phosphate + acyl carrier protein  (cytosol)
   Genes: WP_025187292.1 or (EFKG_RS04940 and EFKG_RS14490)
   MetaNetX MNXR82928

68. 1-octadec-7-enoyl-sn-glycerol 3-phosphate O-acyltransferase (n-C18:1) (AGPAT181), EC 2.3.1.51
   1-octadec-11-enoyl-sn-glycerol 3-phosphate + cis-octadec-11-enoyl-[acyl-carrier protein] (n-C18:1) → acyl carrier protein + 1,2-dioctadec-11-enoyl-sn-glycerol 3-phosphate  (cytosol)
   Genes: EFKG_RS10635 or WP_002356461.1
   MetaNetX MNXR81588

69. CDP-diacylglycerol synthetase (n-C18:1) (DASYN181), EC 2.7.7.41
   CTP + H+ + 1,2-dioctadec-11-enoyl-sn-glycerol 3-phosphate → CDP-1,2-dioctadec-11-enoylglycerol + Diphosphate  (cytosol)
   Genes: WP_002376658.1 or EFKG_RS11385
   MetaNetX MNXR68654

70. Phosphatidylglycerol synthase (n-C18:1) (PGSA181), EC 2.7.8.5
   CDP-1,2-dioctadec-11-enoylglycerol + Glycerol 3-phosphate → CMP + H+ + Phosphatidylglycerophosphate (dioctadec-11-enoyl, n-C18:1)  (cytosol)
   Genes: EFKG_RS04730 or WP_002365382.1
   MetaNetX MNXR69699

71. phosphatidylglycerol phosphate phosphatase (n-C18:1) (PGPP181), EC 3.1.3.27
   H2O + Phosphatidylglycerophosphate (dioctadec-11-enoyl, n-C18:1) → Phosphatidylglycerol (dioctadec-11-enoyl, n-C18:1) + phosphate  (cytosol)
   Genes: WP_002355457.1
   MetaNetX MNXR69687

72. Lysophospholipase L1 (2-acylglycerophosphotidate, n-C18:1) (LPLIPAL1A181), EC 3.1.1.5
   1-octadec-11-enoyl-sn-glycerol 3-phosphate + H2O → Glycerol 3-phosphate + H+ + octadecenoate (n-C18:1)  (cytosol)
   Genes: EFKG_RS09425
   MetaNetX MNXR69337

73. anteisopentadecanoyl-glycerol-3-phosphate O-acyltransferase (G3PATAI15), EC 2.3.1.15
   fa4coa,Anteiso-C15:0 CoA Anteisopentadecanoyl-CoA + Glycerol 3-phosphate + H+ → 1-anteisopentadecanoyl-sn-glycerol 3-phosphate (12-methyl-tetradecanoyl, anteiso-C15) + CoA  (cytosol)
   Genes: WP_025187292.1 or (EFKG_RS14490 and EFKG_RS04940)
   MetaNetX MNXR28666

74. anteisopentadecanoyl-1-acylglycerol-3-phosphate O-acyltransferase (ACOAAGPATAI15), EC 2.3.1.51
   1-anteisopentadecanoyl-sn-glycerol 3-phosphate (12-methyl-tetradecanoyl, anteiso-C15) + fa4coa,Anteiso-C15:0 CoA Anteisopentadecanoyl-CoA → CoA + H+ + 1,2-dianteisopentadecanoyl-sn-glycerol 3-phosphate (12-methyl-tetradecanoyl, anteiso-C15)  (cytosol)
   Genes: EFKG_RS10635 or WP_002356461.1
   MetaNetX MNXR28675

75. anteisopentadecanoyl-phosphatidate cytidylyltransferase (DASYNAI15), EC 2.7.7.41
   CTP + H+ + 1,2-dianteisopentadecanoyl-sn-glycerol 3-phosphate (12-methyl-tetradecanoyl, anteiso-C15) → CDP-1,2-dianteisopentadecanoylglycerol (12-methyl-tetradecanoyl, anteiso-C15) + Diphosphate  (cytosol)
   Genes: EFKG_RS11385 or WP_002376658.1
   MetaNetX MNXR80505

76. anteisopentadecanoyl-CDPdiacylglycerolsn-glycerol-3-phosphate 3-phosphatidyltransferase (PGSAAI15), EC 2.7.8.5
   CDP-1,2-dianteisopentadecanoylglycerol (12-methyl-tetradecanoyl, anteiso-C15) + Glycerol 3-phosphate → CMP + H+ + Phosphatidylglycerophosphate (12-methyl-tetradecanoyl, anteiso-C15)  (cytosol)
   Genes: WP_002365382.1 or EFKG_RS04730
   MetaNetX MNXR28720

77. anteisopentadecanoyl-Phosphatidylglycerophosphate phosphohydrolase (PGPPAI15), EC 3.1.3.27
   H2O + Phosphatidylglycerophosphate (12-methyl-tetradecanoyl, anteiso-C15) → Phosphatidylglycerol (12-methyl-tetradecanoyl, anteiso-C15) + phosphate  (cytosol)
   Genes: WP_002355457.1
   MetaNetX MNXR28726

78. anteisoheptadecanoyl-glycerol-3-phosphate O-acyltransferase (G3PATAI17), EC 2.3.1.15
   fa12coa,Anteiso-C17:0 CoA Anteisoheptadecanoyl-CoA + Glycerol 3-phosphate → 1-anteisoheptadecanoyl-sn-glycerol 3-phosphate (14-methyl-hexadecanoyl, anteiso-C17) + CoA  (cytosol)
   Genes: WP_025187292.1 or (EFKG_RS04940 and EFKG_RS14490)
   MetaNetX MNXR28663

79. anteisoheptadecanoyl-1-acylglycerol-3-phosphate O-acyltransferase (ACOAAGPATAI17), EC 2.3.1.51
   1-anteisoheptadecanoyl-sn-glycerol 3-phosphate (14-methyl-hexadecanoyl, anteiso-C17) + fa12coa,Anteiso-C17:0 CoA Anteisoheptadecanoyl-CoA → CoA + 1,2-dianteisoheptadecanoyl-sn-glycerol 3-phosphate (14-methyl-hexadecanoyl, anteiso-C17)  (cytosol)
   Genes: WP_002356461.1 or EFKG_RS10635
   MetaNetX MNXR28671

80. anteisoheptadecanoyl-phosphatidate cytidylyltransferase (DASYNAI17), EC 2.7.7.41
   CTP + H+ + 1,2-dianteisoheptadecanoyl-sn-glycerol 3-phosphate (14-methyl-hexadecanoyl, anteiso-C17) → CDP-1,2-dianteisoheptadecanoylglycerol (14-methyl-hexadecanoyl, anteiso-C17) + Diphosphate  (cytosol)
   Genes: WP_002376658.1 or EFKG_RS11385
   MetaNetX MNXR80502

81. anteisoheptadecanoyl-CDPdiacylglycerolsn-glycerol-3-phosphate 3-phosphatidyltransferase (PGSAAI17), EC 2.7.8.5
   CDP-1,2-dianteisoheptadecanoylglycerol (14-methyl-hexadecanoyl, anteiso-C17) + Glycerol 3-phosphate → CMP + H+ + Phosphatidylglycerophosphate (14-methyl-hexadecanoyl, anteiso-C17)  (cytosol)
   Genes: EFKG_RS04730 or WP_002365382.1
   MetaNetX MNXR28717

82. anteisoheptadecanoyl-Phosphatidylglycerophosphate phosphohydrolase (PGPPAI17), EC 3.1.3.27
   H2O + Phosphatidylglycerophosphate (14-methyl-hexadecanoyl, anteiso-C17) → Phosphatidylglycerol (14-methyl-hexadecanoyl, anteiso-C17) + phosphate  (cytosol)
   Genes: WP_002355457.1
   MetaNetX MNXR28723

83. anteisoheptadecanoyl-CDPdiacylglycerol-serine O-phosphatidyltransferase (PSSAAI17), EC 2.7.8.8
   CDP-1,2-dianteisoheptadecanoylglycerol (14-methyl-hexadecanoyl, anteiso-C17) + L-serine → CMP + H+ + Phosphatidylserine (14-methyl-hexadecanoyl, anteiso-C17)  (cytosol)
   MetaNetX MNXR28684

84. anteisoheptadecanoyl-phosphatidylserine decarboxylase (PSDAI17), EC 4.1.1.65
   H+ + Phosphatidylserine (14-methyl-hexadecanoyl, anteiso-C17) → CO2 + Phosphatidylethanolamine (14-methyl-hexadecanoyl, anteiso-C17)  (cytosol)
   MetaNetX MNXR28690

85. anteisoheptadecanoyl-phosphatidic acid phosphatase (PAAI17P), EC 3.1.3.4
   H2O + 1,2-dianteisoheptadecanoyl-sn-glycerol 3-phosphate (14-methyl-hexadecanoyl, anteiso-C17) → 1,2-Dianteisoheptadecanoyl-sn-glycerol + phosphate  (cytosol)
   MetaNetX MNXR28696

86. anteisoheptadecanoyl-UDP-glucosyltransferase (monoglucosyl) (AIHDUDPMG)
   1,2-Dianteisoheptadecanoyl-sn-glycerol + UDPglucose ⇌ H+ + Monoglucosyl-1,2 dianteisoheptadecanoylglycerol + UDP  (cytosol)
   MetaNetX MNXR80529

87. anteisoheptadecanoyl-UDP-glucosyltransferase (diglucosyl) (AIHDUPDG)
   Monoglucosyl-1,2 dianteisoheptadecanoylglycerol + UDPglucose ⇌ Diglucosyl-1,2 dianteisoheptadecanoylglycerol + H+ + UDP  (cytosol)
   MetaNetX MNXR80520

88. anteisoheptadecanoyl-Diacylglycerol kinase (IAHDGK), EC 2.7.1.107
   1,2-Dianteisoheptadecanoyl-sn-glycerol + ATP → ADP + H+ + 1,2-dianteisoheptadecanoyl-sn-glycerol 3-phosphate (14-methyl-hexadecanoyl, anteiso-C17)  (cytosol)
   Genes: WP_002356498.1 or WP_002376566.1 or WP_025187197.1 or EFKG_RS11780 or WP_002355572.1
   MetaNetX MNXR28711